Pathway: Base excision repair - Rhodococcus sp. PD04
KEGG pathway rhpd03410
Organism: Rhodococcus sp. PD04 (Prokaryotes > Bacteria > Actinomycetota > Rhodococcus)
The steps and any description are KEGG's general ones. This genome's genes are matched to them by orthology.
Only part of this genome's gene assignments is listed here.
Class: Genetic Information Processing > Replication and repair

Base excision repair (BER) is the predominant DNA damage repair pathway for the processing of small base lesions, derived from oxidation and alkylation damages. BER is normally defined as DNA repair initiated by lesion-specific DNA glycosylases and completed by either of the two sub-pathways: short-patch BER where only one nucleotide is replaced and long-patch BER where 2-13 nucleotides are replaced. Each sub-pathway of BER relies on the formation of protein complexes that assemble at the site of the DNA lesion and facilitate repair in a coordinated fashion. This process of complex formation appears to provide an increase in specificity and efficiency to the BER pathway, thereby facilitating the maintenance of genome integrity by preventing the accumulation of highly toxic repair intermediates.

Genes
- U9J23_16750: exodeoxyribonuclease III [K01142; EC 3.1.11.2]
- U9J23_16895: exodeoxyribonuclease III [K01142; EC 3.1.11.2]
- U9J23_18785: exodeoxyribonuclease III [K01142; EC 3.1.11.2]
- U9J23_06980: deoxyribonuclease IV [K01151; EC 3.1.21.2]
- U9J23_06640: DNA-3-methyladenine glycosylase I [K01246; EC 3.2.2.20]
- U9J23_22005: AlkA N-terminal domain-containing protein [K01247; EC 3.2.2.21]
- ligA (U9J23_15550): (GenBank) NAD-dependent DNA ligase LigA [K01972; EC 6.5.1.2]
- polA (U9J23_13735): (GenBank) DNA polymerase I [K02335; EC 2.7.7.7]
- U9J23_02500: A/G-specific adenine glycosylase [K03575; EC 3.2.2.31]
- U9J23_09395: uracil-DNA glycosylase [K03648; EC 3.2.2.27]
- mug (U9J23_06460): (GenBank) G/U mismatch-specific DNA glycosylase [K03649; EC 3.2.2.28]
- U9J23_13450: DNA-3-methyladenine glycosylase [K03652; EC 3.2.2.21]
- U9J23_09095: DNA-formamidopyrimidine glycosylase family protein [K05522; EC 3.2.2.-, 4.2.99.18]
- U9J23_16605: DNA-formamidopyrimidine glycosylase family protein [K05522; EC 3.2.2.-, 4.2.99.18]
- U9J23_04970: DNA-formamidopyrimidine glycosylase family protein [K10563; EC 3.2.2.23, 4.2.99.18]
- mutM (U9J23_09455): (GenBank) bifunctional DNA-formamidopyrimidine glycosylase/DNA-(apurinic or apyrimidinic site) lyase [K10563; EC 3.2.2.23, 4.2.99.18]
- nth (U9J23_02080): (GenBank) endonuclease III [K10773; EC 3.2.2.-, 4.2.99.18]
- U9J23_00540: UdgX family uracil-DNA binding protein [K21929; EC 3.2.2.27]
- U9J23_06540: uracil-DNA glycosylase [K21929; EC 3.2.2.27]
